Cutin, suberine and wax biosynthesis - Mycolicibacterium smegmatis INHR1
KEGG pathway msn00073
Organism: Mycolicibacterium smegmatis INHR1 (Prokaryotes > Bacteria > Actinomycetota > Mycolicibacterium)
Genes are placed on KEGG's reference pathway by orthology. The organism may not use every step.
Class: Metabolism > Lipid metabolism

[Reactions]
* Long-chain acyl-CoA + Primary alcohol => Wax ester. Long-chain acyl-CoA + Long-chain alcohol <=> CoA + Wax ester (R13459, EC 2.3.1.75). Catalysed by wax synthase / diacylglycerol O-acyltransferase: LI99_01455, LI99_09395, LI99_19560, LI99_19620, LI99_21305, LI99_23270, LI99_25930, LI99_31265.
* Long-chain acyl-CoA => Long-chain alcohol. Long-chain acyl-CoA + 2 NADPH + 2 H+ <=> Long-chain alcohol + 2 NADP+ + CoA (R10104, EC 1.2.1.84). Catalysed by alcohol-forming fatty acyl-CoA reductase: LI99_08110.
